FNED7-bin-6 (celawson87/reverseEcology): One carbon pool by folate
Organism: an organism or community that the file does not name
8 reactions and 5 genes.
The model file names no subsystems; reactions are grouped by the subsystem or pathway that their identifiers have in BiGG, VMH, KEGG or MetaCyc, so a group may be only a fragment of its pathway.

- NADP + 5-Methyltetrahydrofolate <-> NADPH + H+ + 5-10-Methylenetetrahydrofolate in the cytosol. 5-methyltetrahydrofolate:NADP+ oxidoreductase (EC 1.5.1.20), encoded by FNED7-bin-6_CDS_1758.
- NADP + 5-10-Methylenetetrahydrofolate <-> NADPH + 5-10-Methenyltetrahydrofolate in the cytosol. 5,10-methylenetetrahydrofolate:NADP+ oxidoreductase (EC 1.5.1.5), encoded by FNED7-bin-6_CDS_1992 and FNED7-bin-6_CDS_1992.
- H2O + 5-10-Methenyltetrahydrofolate <-> H+ + 10-Formyltetrahydrofolate in the cytosol. 5,10-Methenyltetrahydrofolate 5-hydrolase(decyclizing) (EC 3.5.4.9), encoded by FNED7-bin-6_CDS_1992 and FNED7-bin-6_CDS_1992.
- 2 H+ + Tetrahydrofolate + N-Formyl-GAR <-> H2O + 5-10-Methenyltetrahydrofolate + GAR in the cytosol. rxn03005 (EC 2.1.2.2), encoded by FNED7-bin-6_CDS_1994.
- H2O + 5-10-Methenyltetrahydrofolate <-> H+ + 5-Formyltetrahydrofolate in the cytosol. S Aminomethyldihydrolipoylprotein 6S tetrahydrofolate aminomethyltransferase ammonia forming (EC 2.1.2.10), encoded by FNED7-bin-6_CDS_1994.
- L-Glutamate + 5-Formyltetrahydrofolate <-> H+ + Tetrahydrofolate + N-Formyl-L-glutamate in the cytosol. 5-Formyltetrahydrofolate:L-glutamate N-formiminotransferase (EC 2.1.2.5), encoded by FNED7-bin-6_CDS_2489.
- ATP + 5-Formyltetrahydrofolate -> ADP + Phosphate + 5-10-Methenyltetrahydrofolate in the cytosol. 5-Formyltetrahydrofolate cyclo-ligase (ADP-forming) (EC 6.3.3.2), encoded by FNED7-bin-6_CDS_1565.
- NAD + 5-Methyltetrahydrofolate <-> NADH + H+ + 5-10-Methylenetetrahydrofolate in the cytosol. 5-methyltetrahydrofolate:NAD+ oxidoreductase (EC 1.5.1.20), encoded by FNED7-bin-6_CDS_1758.

Genes: FNED7-bin-6_CDS_1758, FNED7-bin-6_CDS_1992, FNED7-bin-6_CDS_2489, FNED7-bin-6_CDS_1565, FNED7-bin-6_CDS_1994